Pathway: Ubiquinone and other terpenoid-quinone biosynthesis - Sphingomonas sp. MS122
KEGG pathway spms00130
Organism: Sphingomonas sp. MS122 (Prokaryotes > Bacteria > Alphaproteobacteria > Sphingomonas)
Projected from a reference pathway through KEGG orthologs, so not all of it need apply to this organism.
Only part of this genome's gene assignments is listed here.
Class: Metabolism > Metabolism of cofactors and vitamins

Ubiquinone (UQ), also called coenzyme Q, and plastoquinone (PQ) are electron carriers in oxidative phosphorylation and photosynthesis, respectively. The quinoid nucleus of ubiquinone is derived from the shikimate pathway; 4-hydroxybenzoate is directly formed from chorismate in bacteria, while it can be formed from either chorismate or tyrosine in yeast. The following biosynthesis of terpenoid moiety involves reactions of prenylation, decarboxylation, and three hydroxylations alternating with three methylations. The order of these reactions are somewhat different between bacteria and yeast. Phylloquinone (vitamin K1), menaquinone (vitamin K2), and tocopherol (vitamin E) are fat-soluble vitamins. Phylloquinone is a compound present in all photosynthetic plants serving as a cofactor for photosystem I-mediated electron transport. Menaquinone is an obligatory component of the electron-transfer pathway in bacteria.

## Reactions
4-Hydroxybenzoate + all-trans-Polyprenyl diphosphate => 4-Hydroxy-3-polyprenylbenzoate. all-trans-Polyprenyl diphosphate + 4-Hydroxybenzoate <=> 4-Hydroxy-3-polyprenylbenzoate + Diphosphate (R05000, EC 2.5.1.39). Catalysed by 4-hydroxybenzoate polyprenyltransferase: ubiA (ACO227_18995).
2-Polyprenyl-6-hydroxyphenol => 2-Polyprenyl-6-methoxyphenol. 2-Polyprenyl-6-hydroxyphenol + S-Adenosyl-L-methionine <=> 2-Polyprenyl-6-methoxyphenol + S-Adenosyl-L-homocysteine (R08769, EC 2.1.1.222). Catalysed by 2-polyprenyl-6-hydroxyphenyl methylase / 3-demethylubiquinone-9 3-methyltransferase: ubiG (ACO227_07970).
3-Demethylubiquinol => Ubiquinol. S-Adenosyl-L-methionine + 3-Demethylubiquinol <=> S-Adenosyl-L-homocysteine + Ubiquinol (R12657, EC 2.1.1.64). Catalysed by 2-polyprenyl-6-hydroxyphenyl methylase / 3-demethylubiquinone-9 3-methyltransferase: ubiG.
Phylloquinone => Phylloquinol. Phylloquinone + NADH + H+ <=> Phylloquinol + NAD+ (R03816, EC 1.6.5.2). Catalysed by NAD(P)H dehydrogenase (quinone): wrbA (ACO227_12335).
Menaquinone => Menaquinol. Menaquinone + H+ + NADH <=> Menaquinol + NAD+ (R02964, EC 1.6.5.2). Catalysed by NAD(P)H dehydrogenase (quinone): wrbA.
